# Valine, leucine and isoleucine biosynthesis - Bacillus sp. FCW2
KEGG pathway bafc00290
Organism: Bacillus sp. FCW2 (Prokaryotes > Bacteria > Bacilli > Bacillus)
Genes are placed on KEGG's reference pathway by orthology. The organism may not use every step.
Only part of this genome's gene assignments is listed here.
Class: Metabolism > Amino acid metabolism

## Valine/isoleucine biosynthesis, pyruvate => valine / 2-oxobutanoate => isoleucine (module M00019, complete in this genome)
Step 1: Pyruvate => (S)-2-Acetolactate. (S)-2-Acetolactate + CO2 <=> 2 Pyruvate (R00226, EC 2.2.1.6). Catalysed by acetolactate synthase I/II/III large subunit: ilvB (K3G25_04725), alsS (K3G25_12240); acetolactate synthase I/III small subunit: ilvN (K3G25_04730).
Step 2: (S)-2-Acetolactate <=> 3-Hydroxy-3-methyl-2-oxobutanoic acid (R05071, EC 1.1.1.86). Catalysed by ketol-acid reductoisomerase: ilvC (K3G25_04735).
Step 3: 3-Hydroxy-3-methyl-2-oxobutanoic acid <=> (R)-2,3-Dihydroxy-3-methylbutanoate. (R)-2,3-Dihydroxy-3-methylbutanoate + NADP+ <=> 3-Hydroxy-3-methyl-2-oxobutanoic acid + NADPH + H+ (R04440, EC 1.1.1.86). Catalysed by ketol-acid reductoisomerase: ilvC.
Alternative to steps 2-3: (S)-2-Acetolactate => (R)-2,3-Dihydroxy-3-methylbutanoate. (R)-2,3-Dihydroxy-3-methylbutanoate + NADP+ <=> (S)-2-Acetolactate + NADPH + H+ (R04439, EC 1.1.1.86). Catalysed by ketol-acid reductoisomerase: ilvC.
Step 4: (R)-2,3-Dihydroxy-3-methylbutanoate => 3-Methyl-2-oxobutanoic acid. (R)-2,3-Dihydroxy-3-methylbutanoate <=> 3-Methyl-2-oxobutanoic acid + H2O (R04441, EC 4.2.1.9). Catalysed by dihydroxy-acid dehydratase: ilvD (K3G25_08410).
Step 5: 3-Methyl-2-oxobutanoic acid => L-Valine. Reaction R01214.
Step 6: New starting compound: 2-Oxobutanoate => (S)-2-Aceto-2-hydroxybutanoate. Pyruvate + 2-Oxobutanoate <=> (S)-2-Aceto-2-hydroxybutanoate + CO2 (R08648, EC 2.2.1.6). Catalysed by acetolactate synthase I/II/III large subunit: ilvB, alsS; acetolactate synthase I/III small subunit: ilvN.
Step 7: (S)-2-Aceto-2-hydroxybutanoate <=> (R)-3-Hydroxy-3-methyl-2-oxopentanoate (R05069, EC 1.1.1.86). Catalysed by ketol-acid reductoisomerase: ilvC.
Step 8: (R)-3-Hydroxy-3-methyl-2-oxopentanoate <=> (R)-2,3-Dihydroxy-3-methylpentanoate. (R)-2,3-Dihydroxy-3-methylpentanoate + NADP+ <=> (R)-3-Hydroxy-3-methyl-2-oxopentanoate + NADPH + H+ (R05068, EC 1.1.1.86). Catalysed by ketol-acid reductoisomerase: ilvC.
Step 9: (R)-2,3-Dihydroxy-3-methylpentanoate => (S)-3-Methyl-2-oxopentanoic acid. (R)-2,3-Dihydroxy-3-methylpentanoate <=> (S)-3-Methyl-2-oxopentanoic acid + H2O (R05070, EC 4.2.1.9). Catalysed by dihydroxy-acid dehydratase: ilvD.
Step 10: (S)-3-Methyl-2-oxopentanoic acid => L-Isoleucine. Reaction R02199.

## Leucine biosynthesis, 2-oxoisovalerate => 2-oxoisocaproate (module M00432, complete in this genome)
Step 1: 3-Methyl-2-oxobutanoic acid + Acetyl-CoA => alpha-Isopropylmalate. Reaction R01213.
Step 2: alpha-Isopropylmalate <=> (2R,3S)-3-Isopropylmalate. alpha-Isopropylmalate <=> 2-Isopropylmaleate + H2O (R03968, EC 4.2.1.33). Catalysed by 3-isopropylmalate/(R)-2-methylmalate dehydratase large subunit: leuC (K3G25_04750); 3-isopropylmalate/(R)-2-methylmalate dehydratase small subunit: leuD (K3G25_04755). Then: (2R,3S)-3-Isopropylmalate <=> 2-Isopropylmaleate + H2O (R04001, EC 4.2.1.33). Catalysed by 3-isopropylmalate/(R)-2-methylmalate dehydratase large subunit: leuC; 3-isopropylmalate/(R)-2-methylmalate dehydratase small subunit: leuD.
Step 3: (2R,3S)-3-Isopropylmalate => 4-Methyl-2-oxopentanoate. (2R,3S)-3-Isopropylmalate + NAD+ <=> (2S)-2-Isopropyl-3-oxosuccinate + NADH + H+ (R04426, EC 1.1.1.85). Catalysed by 3-isopropylmalate dehydrogenase: leuB (K3G25_04745). Then: 4-Methyl-2-oxopentanoate + CO2 <=> (2S)-2-Isopropyl-3-oxosuccinate (R01652). Non-enzymatic.

## Isoleucine biosynthesis, pyruvate => 2-oxobutanoate (module M00535, partly present)
Step 1: Pyruvate => (R)-2-Methylmalate. Reaction R07399.
Step 2: (R)-2-Methylmalate => 2-Methylmaleate. (R)-2-Methylmalate <=> 2-Methylmaleate + H2O (R03896, EC 4.2.1.35). Catalysed by 3-isopropylmalate/(R)-2-methylmalate dehydratase large subunit: leuC; 3-isopropylmalate/(R)-2-methylmalate dehydratase small subunit: leuD.
Step 3: 2-Methylmaleate => D-erythro-3-Methylmalate. 2-Methylmaleate + H2O <=> D-erythro-3-Methylmalate (R03898, EC 4.2.1.35). Catalysed by 3-isopropylmalate/(R)-2-methylmalate dehydratase large subunit: leuC; 3-isopropylmalate/(R)-2-methylmalate dehydratase small subunit: leuD.
Step 4: D-erythro-3-Methylmalate => 2-Oxobutanoate. 2-Oxobutanoate + CO2 + NADH + H+ <=> D-erythro-3-Methylmalate + NAD+ (R00994, EC 1.1.1.85). Catalysed by 3-isopropylmalate dehydrogenase: leuB.

## Further reactions
L-Threonine => 2-Oxobutanoate. L-Threonine <=> 2-Oxobutanoate + Ammonia (R00996, EC 4.3.1.19). Catalysed by threonine dehydratase: ilvA (K3G25_08455).
3-Methyl-2-oxobutanoic acid => L-Valine. L-Valine + H2O + NAD+ <=> 3-Methyl-2-oxobutanoic acid + Ammonia + NADH + H+ (R01434, EC 1.4.1.9). Catalysed by leucine dehydrogenase: bcd (K3G25_06285).
(S)-3-Methyl-2-oxopentanoic acid => L-Isoleucine. L-Isoleucine + NAD+ + H2O <=> (S)-3-Methyl-2-oxopentanoic acid + Ammonia + NADH + H+ (R02196, EC 1.4.1.9). Catalysed by leucine dehydrogenase: bcd.
L-Leucine <=> 4-Methyl-2-oxopentanoate. L-Leucine + H2O + NAD+ <=> 4-Methyl-2-oxopentanoate + Ammonia + NADH + H+ (R01088, EC 1.4.1.9). Catalysed by leucine dehydrogenase: bcd.

## Modules complete in this genome
Valine/isoleucine biosynthesis, pyruvate => valine / 2-oxobutanoate => isoleucine (M00019)
Isoleucine biosynthesis, threonine => 2-oxobutanoate => isoleucine (M00570)
Leucine biosynthesis, 2-oxoisovalerate => 2-oxoisocaproate (M00432)
